SRR9206252.asm1 (Gibbons-Lab/2021_microbiome_course_data): Alternate Carbon Metabolism
Organism: an organism or community that the file does not name
135 reactions and 120 genes.
The model file names no subsystems; reactions are grouped by the subsystem or pathway that their identifiers have in BiGG, VMH, KEGG or MetaCyc, so a group may be only a fragment of its pathway.

1. S-Propane-1,2-diol facilitated transport (12PPDt)
   (S)-Propane-1,2-diol [extracellular space] <=> (S)-Propane-1,2-diol [cytosol]
   Genes: k141_77_58

2. Lacaldehyde reductase (S-propane-1,2-diol forming) (LCARS), EC 1.1.1.77
   H+ + L-Lactaldehyde + NADH <=> (S)-Propane-1,2-diol + NAD+  (cytosol)
   Genes: k141_45_30

3. 1,3-propanediol dehydrogenase (13PPDH2)
   3-Hydroxypropanal + H+ + NADPH <=> 1,3-Propanediol + NADP+  (cytosol)
   Genes: k141_65_71

4. 2-dehydro-D-gluconate reductase (NADH) (2DGLCNRx)
   2-Dehydro-D-gluconate + H+ + NADH => D-Gluconate + NAD+  (cytosol)
   Genes: k141_89_36

5. 5-keto-D-gluconate 5-reductase (5DKGR)
   D-Gluconate + NAD+ <=> 5-Dehydro-D-gluconate + H+ + NADH  (cytosol)
   Genes: k141_163_43

6. 5-dehydro-D-gluconate reductase (5DGLCNR), EC 1.1.1.69
   5-Dehydro-D-gluconate + H+ + NADPH => D-Gluconate + NADP+  (cytosol)
   Genes: k141_163_43

7. Gluconokinase (GNK), EC 2.7.1.12
   ATP + D-Gluconate => 6-Phospho-D-gluconate + ADP + H+  (cytosol)
   Genes: k141_23_65

8. L-idonate 5-dehydrogenase (IDOND), EC 1.1.1.264, 1.1.1.366
   5-Dehydro-D-gluconate + H+ + NADH <=> L-Idonate + NAD+  (cytosol)

9. 2-dehydro-D-gluconate reductase (NADPH) (2DGLCNRy), EC 1.1.1.215
   2-Dehydro-D-gluconate + H+ + NADPH => D-Gluconate + NADP+  (cytosol)
   Genes: k141_89_36

10. N-acetylmuramate 6-phosphate hydrolase (ACM6PH), EC 4.2.1.126
   N-acetylmuramate 6-phosphate + H2O => N-Acetyl-D-glucosamine 6-phosphate + D-Lactate  (cytosol)
   Genes: k141_159_27

11. N-acetylglucosamine-6-phosphate deacetylase (AGDC), EC 3.5.1.25
   N-Acetyl-D-glucosamine 6-phosphate + H2O => Acetate + D-Glucosamine 6-phosphate  (cytosol)
   Genes: k141_136_15 or k141_48_69

12. Glucosamine-6-phosphate deaminase (G6PDA), EC 3.5.99.6
   D-Glucosamine 6-phosphate + H2O => D-Fructose 6-phosphate + Ammonium  (cytosol)
   Genes: k141_63_21

13. D-fructose 6-phosphate phosphatase (F6PP)
   D-Fructose 6-phosphate + H2O => D-Fructose + Phosphate  (cytosol)
   Genes: k141_44_14 or k141_77_39

14. Hexokinase (D-fructose:ATP) (HEX7), EC 2.7.1.1, 2.7.1.4
   ATP + D-Fructose => ADP + D-Fructose 6-phosphate + H+  (cytosol)
   Genes: k141_154_185 or k141_15_34 or k141_35_141 or k141_57_78 or k141_8_38

15. Mannose-6-phosphate isomerase (MAN6PI), EC 5.3.1.8
   D-Mannose 6-phosphate <=> D-Fructose 6-phosphate  (cytosol)
   Genes: k141_36_75 or k141_59_2 or k141_65_144 or k141_71_37

16. Xylose isomerase (XYLI2), EC 5.3.1.5
   D-Glucose <=> D-Fructose  (cytosol)
   Genes: k141_69_2

17. N-acetylmannosamine 6-phosphate epimerase (AMANAPEr), EC 5.1.3.9
   N-Acetyl-D-mannosamine 6-phosphate <=> N-Acetyl-D-glucosamine 6-phosphate  (cytosol)

18. Alcohol dehydrogenase (glycerol) (ALCD19), EC 1.1.1.21, 1.1.1.72
   D-Glyceraldehyde + H+ + NADH <=> Glycerol + NAD+  (cytosol)
   Genes: k141_159_5 or k141_45_30 or k141_74_60 or k141_84_59

19. Glycerol kinase (GLYK), EC 2.7.1.30
   ATP + Glycerol => ADP + Glycerol 3-phosphate + H+  (cytosol)
   Genes: k141_23_65 or k141_9_28

20. Glycerol-3-phosphate dehydrogenase (NADP) (G3PD2), EC 1.1.1.94
   Glycerol 3-phosphate + NADP+ <=> Dihydroxyacetone phosphate + H+ + NADPH  (cytosol)
   Genes: k141_154_168

21. Alkaline phosphatase (ALKP), EC 3.1.3.1, 3.1.3.2
   Dihydroxyacetone phosphate + H2O => Dihydroxyacetone + Phosphate  (cytosol)
   Genes: k141_119_47 or k141_83_63

22. Dihydroxyacetone phosphotransferase (DHAPT), EC 2.7.1.121
   Dihydroxyacetone + Phosphoenolpyruvate => Dihydroxyacetone phosphate + Pyruvate  (cytosol)
   Genes: k141_48_50

23. L-fuculose 1-phosphate aldolase (FCLPA), EC 4.1.2.17
   L-Fuculose 1-phosphate <=> Dihydroxyacetone phosphate + L-Lactaldehyde  (cytosol)
   Genes: k141_36_83

24. Rhamnulose-1-phosphate aldolase (RMPA), EC 4.1.2.19
   L-Rhamnulose 1-phosphate <=> Dihydroxyacetone phosphate + L-Lactaldehyde  (cytosol)
   Genes: k141_45_26 or k141_45_29

25. Tagatose-bisphosphate aldolase (TGBPA), EC 4.1.2.40
   D-Tagatose 1,6-biphosphate <=> Dihydroxyacetone phosphate + Glyceraldehyde 3-phosphate  (cytosol)
   Genes: k141_158_6

26. 2-dehydro-3-deoxy-6-phosphogalactonate aldolase (DDPGALA), EC 4.1.2.21, 4.1.2.55
   2-Dehydro-3-deoxy-D-galactonate 6-phosphate <=> Glyceraldehyde 3-phosphate + Pyruvate  (cytosol)

27. Methylisocitrate lyase (MCITL2), EC 4.1.3.30
   Methylisocitrate <=> Pyruvate + Succinate  (cytosol)

28. 3-oxoacid CoA-transferase (Succinyl-CoA: 3-methylbutanoate) (OCOAT2r)
   3-Methylbutanoic acid + Succinyl-CoA <=> Isovaleryl-CoA + Succinate  (cytosol)
   Genes: k141_163_86

29. 3-Methylbutanoyl-CoA:(acceptor) 2,3-oxidoreductase (MBCOAi), EC 1.3.8.4, 1.3.8.7, 1.3.99.10
   FAD + Isovaleryl-CoA <=> 3-Methylbut-2-enoyl-CoA + FADH2  (cytosol)

30. Propanoyl-CoA: succinate CoA-transferase (PPCSCT), EC 2.8.3.1
   Propanoyl-CoA + Succinate => Propionate (n-C3:0) + Succinyl-CoA  (cytosol)
   Genes: k141_163_86

31. Acetate-CoA ligase (ADP-forming) (ACCOAL), EC 6.2.1.13
   ATP + CoA + Propionate (n-C3:0) => ADP + Phosphate + Propanoyl-CoA  (cytosol)
   Genes: k141_45_11

32. 2-methylcitrate synthase (MCITS), EC 2.3.3.5
   H2O + Oxaloacetate + Propanoyl-CoA => 2-Methylcitrate + CoA + H+  (cytosol)
   Genes: k141_100_101

33. 2-methylcitrate dehydratase (MCITD), EC 4.2.1.79
   2-Methylcitrate => Cis-2-Methylaconitate + H2O  (cytosol)

34. 2-methylisocitrate dehydratase (MICITDr), EC 4.2.1.99
   Cis-2-Methylaconitate + H2O <=> Methylisocitrate  (cytosol)
   Genes: k141_100_99

35. Phosphate acetyltransferase (PTA2), EC 2.3.1.222, 2.3.1.8
   Phosphate + Propanoyl-CoA => CoA + Propanoyl phosphate  (cytosol)
   Genes: k141_119_69 or k141_17_100

36. Propionate kinase (PPAKr), EC 2.7.2.15
   ADP + Propanoyl phosphate <=> ATP + Propionate (n-C3:0)  (cytosol)
   Genes: k141_119_68

37. Methylmalonyl-CoA mutase (MMM)
   Succinyl-CoA => (S)-Methylmalonyl-CoA  (cytosol)
   Genes: k141_100_70

38. Methylmalonyl-CoA decarboxylase (MMCD), EC 4.1.1.41, 4.1.1.9
   H+ + (S)-Methylmalonyl-CoA => CO2 + Propanoyl-CoA  (cytosol)
   Genes: k141_158_11

39. Methylmalonyl-CoA epimerase (MME), EC 5.1.99.1
   (R)-Methylmalonyl-CoA <=> (S)-Methylmalonyl-CoA  (cytosol)
   Genes: k141_158_12

40. Methylmalonyl-CoA mutase (MMM2), EC 5.4.99.2
   Succinyl-CoA => (R)-Methylmalonyl-CoA  (cytosol)
   Genes: k141_100_70 or (k141_100_69 and k141_100_70)

41. Glycerol-3-phosphatase (G3PT), EC 3.1.3.2, 3.1.3.21
   Glycerol 3-phosphate + H2O => Glycerol + Phosphate  (cytosol)
   Genes: k141_77_39

42. Alcohol dehydrogenase (butanol) (ALCD4), EC 1.1.1.-
   Butanol + NAD+ <=> Butanal + H+ + NADH  (cytosol)
   Genes: k141_45_30

43. Aldehyde dehydrogenase (butanal, NAD) (ALDD4)
   Butanal + H2O + NAD+ => Butyrate (n-C4:0) + 2 H+ + NADH  (cytosol)

44. Aldehyde dehydrogenase (propanal, NADP) (ALDD3y)
   H2O + NADP+ + Propanal => 2 H+ + NADPH + Propionate (n-C3:0)  (cytosol)
   Genes: k141_65_71

45. Altronate hydrolase (ALTRH), EC 4.2.1.7
   D-Altronate => 2-Dehydro-3-deoxy-D-gluconate + H2O  (cytosol)
   Genes: k141_65_19

46. 2-dehydro-3-deoxygluconokinase (DDGLK), EC 2.7.1.178, 2.7.1.45
   2-Dehydro-3-deoxy-D-gluconate + ATP => 2-Dehydro-3-deoxy-D-gluconate 6-phosphate + ADP + H+  (cytosol)
   Genes: k141_65_21

47. N-acetyl-D-mannosamine kinase (AMANK), EC 2.7.1.60
   N-Acetyl-D-mannosamine + ATP => N-Acetyl-D-mannosamine 6-phosphate + ADP + H+  (cytosol)
   Genes: k141_152_70 or k141_57_78

48. L-fucose isomerase (ARABDI), EC 5.3.1.3
   D Arabinose <=> D-Ribulose  (cytosol)
   Genes: k141_9_30

49. L-arabinose isomerase (ARAI), EC 5.3.1.4, 5.3.1.5
   L-Arabinose <=> L-Ribulose  (cytosol)
   Genes: k141_36_84

50. L-ribulokinase (L-ribulose) (RBK_L1), EC 2.7.1.16
   ATP + L-Ribulose => ADP + H+ + L-Ribulose 5-phosphate  (cytosol)
   Genes: k141_36_85 or k141_69_3

51. L-ribulose-phosphate 4-epimerase (RBP4E), EC 5.1.3.4
   L-Ribulose 5-phosphate <=> D-Xylulose 5-phosphate  (cytosol)
   Genes: k141_156_6 or k141_36_83

52. 3,5-cyclic-nucleotide phosphodiesterase (CDGUNPD)
   Cyclic diguanosine monophosphate + H2O => 5-Phosphoguanylyl(3->5)guanosine + H+  (cytosol)
   Genes: k141_152_60 or k141_158_67 or k141_5_8 or k141_83_10 or k141_89_148

53. 2,4-dihydroxyhept-2-ene-1,7-dioic acid aldolase (DHEDAA), EC 4.1.2.52
   2,4-Dihydroxyhept-2-enedioate => Pyruvate + Succinic semialdehyde  (cytosol)

54. 2,5-diketo-D-gluconate reductase (DKGLCNR1)
   2,5-diketo-D-gluconate + H+ + NADPH => 2-Dehydro-L-gulonate + NADP+  (cytosol)
   Genes: k141_115_5 or k141_155_27

55. 2-Dehydro-L-gulonate reductase to gluconate (NADH) (2DGULRGx)
   2-Dehydro-L-gulonate + H+ + NADH => D-Gluconate + NAD+  (cytosol)
   Genes: k141_89_36

56. 2-Dehydro-L-gulonate reductase to gluconate (NADPH) (2DGULRGy)
   2-Dehydro-L-gulonate + H+ + NADPH => D-Gluconate + NADP+  (cytosol)
   Genes: k141_89_36

57. 2-dehydro-L-gulonate reductase (NADH) (2DGULRx)
   2-Dehydro-L-gulonate + H+ + NADH => L-Idonate + NAD+  (cytosol)
   Genes: k141_89_36

58. 2-dehydro-L-gulonate reductase (NADPH) (2DGULRy)
   2-Dehydro-L-gulonate + H+ + NADPH => L-Idonate + NADP+  (cytosol)
   Genes: k141_89_36

59. 2,5-diketo-D-gluconate reductase (NADH) (DKGLCNR2x)
   2,5-diketo-D-gluconate + H+ + NADH => 5-Dehydro-D-gluconate + NAD+  (cytosol)
   Genes: k141_89_36

60. 2,5-diketo-D-gluconate reductase (NADPH) (DKGLCNR2y), EC 1.1.1.215
   2,5-diketo-D-gluconate + H+ + NADPH => 5-Dehydro-D-gluconate + NADP+  (cytosol)
   Genes: k141_89_36

61. Deoxyribokinase (DRBK), EC 2.7.1.15
   ATP + Deoxyribose => 2-Deoxy-D-ribose 5-phosphate + ADP + H+  (cytosol)
   Genes: k141_35_141

62. Deoxyribose-phosphate aldolase (DRPA), EC 4.1.2.4
   2-Deoxy-D-ribose 5-phosphate => Acetaldehyde + Glyceraldehyde 3-phosphate  (cytosol)
   Genes: k141_163_6 or k141_23_67

63. Aldehyde dehydrogenase (acetaldehyde, NADP) (ALDD2y), EC 1.2.1.-, 1.2.1.4, 1.2.1.5
   Acetaldehyde + H2O + NADP+ => Acetate + 2 H+ + NADPH  (cytosol)
   Genes: k141_155_68 or k141_36_31 or k141_65_71

64. D(-)-tartrate dehydratase (DTARTD), EC 4.2.1.81
   D-tartrate => H2O + Oxaloacetate  (cytosol)
   Genes: k141_154_33

65. D-fructose 1-phosphate phosphatase (F1PP)
   D-Fructose 1-phosphate + H2O => D-Fructose + Phosphate  (cytosol)
   Genes: k141_44_14 or k141_77_39

66. L-fucose isomerase (FCI), EC 5.3.1.3
   L-Fucose <=> L-fuculose  (cytosol)
   Genes: k141_9_30

67. L-fuculokinase (FCLK), EC 2.7.1.51
   ATP + L-fuculose => ADP + L-Fuculose 1-phosphate + H+  (cytosol)

68. Beta-fructofuranosidase (FFSD), EC 3.2.1.26
   H2O + Sucrose 6-phosphate => D-Fructose + D-Glucose 6-phosphate  (cytosol)
   Genes: k141_8_41

69. Phosphoglucomutase (PGMT), EC 5.4.2.2, 5.4.2.5, 5.4.2.8
   D-Glucose 1-phosphate <=> D-Glucose 6-phosphate  (cytosol)
   Genes: k141_111_65 or k141_154_163 or k141_156_2 or k141_16_2 or k141_59_72

70. Alpha,alpha-trehalose-phosphate synthase (UDP-forming) (TRE6PS), EC 2.4.1.15
   D-Glucose 6-phosphate + UDPglucose => H+ + Alpha,alpha'-Trehalose 6-phosphate + UDP  (cytosol)
   Genes: k141_5_2

71. Trehalose-6-phosphate hydrolase (TRE6PH), EC 3.2.1.122, 3.2.1.93
   H2O + Alpha,alpha'-Trehalose 6-phosphate => D-Glucose 6-phosphate + D-Glucose  (cytosol)
   Genes: k141_119_49 or k141_119_55 or k141_158_45

72. Trehalose-phosphatase (TRE6PP), EC 3.1.3.12
   H2O + Alpha,alpha'-Trehalose 6-phosphate => Phosphate + Trehalose  (cytosol)
   Genes: k141_5_2

73. Maltose trehalose isomerase (MTI), EC 5.4.99.16
   Trehalose <=> Maltose  (cytosol)
   Genes: k141_119_49

74. Amylomaltase (maltotriose) (AMALT1), EC 2.4.1.25
   Maltose + Maltotriose => D-Glucose + Maltotetraose  (cytosol)
   Genes: k141_154_138

75. Amylomaltase (maltotetraose) (AMALT2), EC 2.4.1.25
   Maltose + Maltotetraose => D-Glucose + Maltopentaose  (cytosol)
   Genes: k141_154_138

76. Amylomaltase (maltopentaose) (AMALT3), EC 2.4.1.25
   Maltose + Maltopentaose => D-Glucose + Maltohexaose  (cytosol)
   Genes: k141_154_138

77. Amylomaltase (maltohexaose) (AMALT4), EC 2.4.1.25
   Maltose + Maltohexaose => D-Glucose + Maltoheptaose  (cytosol)
   Genes: k141_154_138

78. Maltodextrin glucosidase (maltoheptaose) (MLTG5), EC 3.2.1.20
   H2O + Maltoheptaose => D-Glucose + Maltohexaose  (cytosol)
   Genes: k141_101_14

79. Maltodextrin glucosidase (maltohexaose) (MLTG4), EC 3.2.1.20
   H2O + Maltohexaose => D-Glucose + Maltopentaose  (cytosol)
   Genes: k141_101_14

80. Maltodextrin glucosidase (maltopentaose) (MLTG3), EC 3.2.1.20, 3.2.1.74
   H2O + Maltopentaose => D-Glucose + Maltotetraose  (cytosol)
   Genes: k141_101_14

81. Maltodextrin glucosidase (maltotetraose) (MLTG2)
   H2O + Maltotetraose => D-Glucose + Maltotriose  (cytosol)
   Genes: k141_101_14 or k141_119_49

82. Maltodextrin glucosidase (maltotriose) (MLTG1), EC 3.2.1.20
   H2O + Maltotriose => D-Glucose + Maltose  (cytosol)
   Genes: k141_101_14 or k141_119_49 or k141_63_75

83. Maltodextrin phosphorylase (maltopentaose) (MLTP1), EC 2.4.1.1
   Maltopentaose + Phosphate <=> D-Glucose 1-phosphate + Maltotetraose  (cytosol)
   Genes: k141_9_9

84. Maltodextrin phosphorylase (maltohexaose) (MLTP2), EC 2.4.1.1
   Maltohexaose + Phosphate <=> D-Glucose 1-phosphate + Maltopentaose  (cytosol)
   Genes: k141_9_9

85. Maltodextrin phosphorylase (maltoheptaose) (MLTP3), EC 2.4.1.1
   Maltoheptaose + Phosphate <=> D-Glucose 1-phosphate + Maltohexaose  (cytosol)
   Genes: k141_9_9

86. Galactarate dehydratase (GALCTD), EC 4.2.1.42
   D-Galactarate => 5-Dehydro-4-deoxy-D-glucarate + H2O  (cytosol)
   Genes: k141_65_19 or k141_77_43

87. 5-dehydro-4-deoxyglucarate aldolase (GLCRAL), EC 4.1.2.20
   5-Dehydro-4-deoxy-D-glucarate => 2-Hydroxy-3-oxopropanoate + Pyruvate  (cytosol)

88. Hydroxypyruvate isomerase (HPYRI), EC 5.3.1.22
   Hydroxypyruvate <=> 2-Hydroxy-3-oxopropanoate  (cytosol)

89. Galactonate dehydratase (GALCTND), EC 4.2.1.140, 4.2.1.6
   D-Galactonate => 2-Dehydro-3-deoxy-D-galactonate + H2O  (cytosol)

90. 2-dehydro-3-deoxygalactonokinase (DDGALK), EC 2.7.1.178, 2.7.1.58
   2-Dehydro-3-deoxy-D-galactonate + ATP => 2-Dehydro-3-deoxy-D-galactonate 6-phosphate + ADP + H+  (cytosol)

91. Aldose-1-epimerase (GALM2pp), EC 5.1.3.3
   Beta D-Galactose => D-Galactose  (periplasm)
   Genes: k141_86_29

92. A-galactosidase (melibiose) (GALS3), EC 3.2.1.22
   H2O + Melibiose => D-Galactose + D-Glucose  (cytosol)
   Genes: k141_101_14 or k141_176_51 or k141_35_112

93. Galactokinase (GALKr), EC 2.7.1.6
   ATP + D-Galactose <=> ADP + Alpha-D-Galactose 1-phosphate + H+  (cytosol)
   Genes: k141_36_78

94. Galactitol-1-phosphate dehydrogenase (GLTPD), EC 1.1.1.251
   Galactitol 1-phosphate + NAD+ <=> H+ + NADH + D-Tagatose 6-phosphate  (cytosol)
   Genes: k141_159_5

95. Phosphofructokinase (PFK_2), EC 2.7.1.11, 2.7.1.144, 2.7.1.56
   ATP + D-Tagatose 6-phosphate => ADP + H+ + D-Tagatose 1,6-biphosphate  (cytosol)
   Genes: k141_100_108 or k141_142_7

96. Glucuronate isomerase (D-galacturonate) (GUI2), EC 5.3.1.12
   D-Galacturonate <=> D-Tagaturonate  (cytosol)
   Genes: k141_53_56

97. Tagaturonate reductase (TAGURr), EC 1.1.1.58
   D-Altronate + NAD+ <=> H+ + NADH + D-Tagaturonate  (cytosol)
   Genes: k141_53_54

98. Hydroxypyruvate reductase (NADH) (HPYRRx), EC 1.1.1.26, 1.1.1.29, 1.1.1.81
   H+ + Hydroxypyruvate + NADH => (R)-Glycerate + NAD+  (cytosol)
   Genes: k141_142_12 or k141_47_30 or k141_59_47 or k141_89_100 or k141_89_36

99. Hydroxypyruvate reductase (NADPH) (HPYRRy), EC 1.1.1.79, 1.1.1.81
   H+ + Hydroxypyruvate + NADPH => (R)-Glycerate + NADP+  (cytosol)
   Genes: k141_142_12 or k141_89_36

100. B-galactosidase (LACZ), EC 3.2.1.108, 3.2.1.23
   H2O + Lactose => D-Galactose + D-Glucose  (cytosol)
   Genes: k141_101_31 or k141_106_14 or k141_137_5 or k141_63_5

101. B-galactosidase (LACZpp), EC 3.2.1.108, 3.2.1.23
   H2O + Lactose => D-Galactose + D-Glucose  (periplasm)
   Genes: k141_101_31 or k141_136_29

102. Lyxose isomerase (LYXI), EC 5.3.1.-
   L-Lyxose => L-Xylulose  (cytosol)
   Genes: k141_45_27

103. L-xylulokinase (XYLK2), EC 2.7.1.53
   ATP + L-Xylulose => ADP + H+ + L-Xylulose 5-phosphate  (cytosol)

104. L-xylulose 5-phosphate 3-epimerase (X5PL3E), EC 5.-.-.-, 5.1.3.22
   L-Xylulose 5-phosphate => L-Ribulose 5-phosphate  (cytosol)

105. Malate decarboxylating oxidoreductase (decarboxylating) (MALDDH), EC 1.1.1.83
   D-Malate + NAD+ => CO2 + NADH + Pyruvate  (cytosol)
   Genes: k141_122_108

106. Mannonate oxidoreductase (MANAO), EC 1.1.1.57
   D-Mannonate + NAD+ <=> D-Fructuronate + H+ + NADH  (cytosol)
   Genes: k141_154_75 or k141_23_93

107. Glucuronate isomerase (D-glucuronate) (GUI1), EC 5.3.1.12
   D-Glucuronate <=> D-Fructuronate  (cytosol)
   Genes: k141_53_56

108. 1-O-Methyl-Beta-D-glucuronidase (METGLCUR)
   H2O + 1-O-methyl-Beta-D-glucuronate => D-Glucuronate + Methanol  (cytosol)
   Genes: k141_35_74

109. Alcohol dehydrogenase (methanol) (ALCD1), EC 1.1.1.244
   Methanol + NAD+ <=> Formaldehyde + H+ + NADH  (cytosol)
   Genes: k141_17_104 or k141_45_30

110. D-mannonate hydrolyase (MNNH), EC 4.2.1.8
   D-Mannonate => 2-Dehydro-3-deoxy-D-gluconate + H2O  (cytosol)
   Genes: k141_115_1 or k141_155_67

111. 2-Oxobutanoate formate lyase (OBTFL), EC 2.3.1.54
   2-Oxobutanoate + CoA => Formate + Propanoyl-CoA  (cytosol)
   Genes: k141_77_84 or k141_89_151 or (k141_77_83 and k141_77_84)

112. Phosphoglycolate phosphatase (PGLYCP), EC 3.1.3.18
   2-Phosphoglycolate + H2O => Glycolate + Phosphate  (cytosol)
   Genes: k141_111_65 or k141_172_49 or k141_48_91

113. Glycolate oxidase (GLYCTO2)
   Glycolate + Ubiquinone-8 => Glyoxylate + Ubiquinol-8  (cytosol)

114. Phosphomannomutase (PMANM), EC 5.4.2.8
   D-Mannose 1-phosphate <=> D-Mannose 6-phosphate  (cytosol)
   Genes: k141_156_2 or k141_59_72 or k141_65_129

115. Mannose 6-phosphate phosphatase (MN6PP)
   H2O + D-Mannose 6-phosphate => D-Mannose + Phosphate  (cytosol)
   Genes: k141_44_14 or k141_77_39

116. Hexokinase (D-mannose:ATP) (HEX4), EC 2.7.1.1, 2.7.1.7
   ATP + D-Mannose => ADP + H+ + D-Mannose 6-phosphate  (cytosol)
   Genes: k141_15_34 or k141_57_78

117. Propane-1,2-diol:NADP+ 1-oxidoreductase (PPDOy), EC 1.1.1
   H+ + D-Lactaldehyde + NADPH => (R)-Propane-1,2-diol + NADP+  (cytosol)
   Genes: k141_115_5

118. Phosphopentomutase (PPM), EC 5.4.2.2, 5.4.2.7
   Alpha-D-Ribose 1-phosphate <=> Alpha-D-Ribose 5-phosphate  (cytosol)
   Genes: k141_156_2 or k141_59_72

119. Ribose 5-phosphate phosphatase (R5PP)
   H2O + Alpha-D-Ribose 5-phosphate => Phosphate + D-Ribose  (cytosol)
   Genes: k141_44_14 or k141_77_39

120. Ribokinase (RBK), EC 2.7.1.15
   ATP + D-Ribose => ADP + H+ + Alpha-D-Ribose 5-phosphate  (cytosol)
   Genes: k141_35_141

121. L-rhamnose isomerase (RMI), EC 5.3.1.14
   L-Rhamnose <=> L-Rhamnulose  (cytosol)
   Genes: k141_45_27

122. Rhamnulokinase (RMK), EC 2.7.1.5
   ATP + L-Rhamnulose => ADP + H+ + L-Rhamnulose 1-phosphate  (cytosol)
   Genes: k141_45_26

123. Sucrose hydrolyzing enzyme (SUCR), EC 2.4.1.10, 2.4.1.4, 2.4.1.9, 3.2.1.10, 3.2.1.20, 3.2.1.26, 3.2.1.48
   H2O + Sucrose => D-Fructose + D-Glucose  (cytosol)
   Genes: k141_119_55 or k141_8_41

124. UDPglucose 4-epimerase (UDPG4E), EC 5.1.3.2
   UDPglucose <=> UDPgalactose  (cytosol)
   Genes: k141_48_25 or k141_65_178 or k141_69_68 or k141_71_50 or k141_89_147

125. UDP-D-glucuronate pyrophosphohydrolase (periplasm) (UGLCURPpp)
   H2O + UDP-D-glucuronate => D-Glucuronate 1-phosphate + 2 H+ + UMP  (periplasm)
   Genes: k141_152_66

126. Glucuronate 1-phosphate phosphatase (periplasm) (GUR1PPpp)
   D-Glucuronate 1-phosphate + H2O => D-Glucuronate + Phosphate  (periplasm)

127. Acyl-CoA dehydrogenase (pentanoyl-CoA) (VCOAD)
   FAD + Pentanoyl-CoA <=> FADH2 + Pent-2-enoyl-CoA  (cytosol)
   Genes: k141_122_64

128. Xylose isomerase (XYLI1), EC 5.3.1.5
   D-Xylose <=> D-Xylulose  (cytosol)
   Genes: k141_69_2

129. Xylulokinase (XYLK), EC 2.7.1.17
   ATP + D-Xylulose => ADP + H+ + D-Xylulose 5-phosphate  (cytosol)
   Genes: k141_23_65 or k141_36_85 or k141_69_3

130. Gamma-glutamyl-gamma aminobutyric acid dehydrogenase (GGGABADr), EC 1.2.1.-
   Gamma-glutamyl-gamma-butyraldehyde + H2O + NADP+ <=> Gamma-glutamyl-gamma aminobutyric acid + 2 H+ + NADPH  (cytosol)

131. Gamma-glutamyl-gamma-aminobutyric acid hydrolase (GGGABAH), EC 3.5.1.94
   Gamma-glutamyl-gamma aminobutyric acid + H2O => 4-Aminobutanoate + L-Glutamate  (cytosol)
   Genes: k141_35_113

132. Gamma glutamyl putrescine synthase (GGPTRCS), EC 6.3.1.11
   ATP + L-Glutamate + Putrescine => ADP + Gamma-glutamyl-putrescine + H+ + Phosphate  (cytosol)

133. Gamma glutamyl putrescine oxidase (GGPTRCO)
   Gamma-glutamyl-putrescine + H2O + O2 => Gamma-glutamyl-gamma-butyraldehyde + Hydrogen peroxide + Ammonium  (cytosol)

134. Phenylacetate-CoA ligase (PACCOAL), EC 6.2.1.30
   ATP + CoA + Phenylacetic acid => AMP + Phenylacetyl-CoA + Diphosphate  (cytosol)
   Genes: k141_65_157

135. Phenylacetyl-CoA thioesterase (PACOAT)
   H2O + Phenylacetyl-CoA => CoA + H+ + Phenylacetic acid  (cytosol)